One subsystem of all_models_refined (auz107/DS_Lab), a genome-scale metabolic model of Escherichia coli W: 6 reactions and 8 genes.

1. Glycolaldehyde dehydrogenase, EC 1.2.1.21
   Glycolaldehyde + H2O + NAD+ -> 2 H+ + Glycolate + Nicotinamide adenine dinucleotide reduced  (cytosol)
   Genes: ECW_m1544

2. formyltetrahydrofolate deformylase, EC 3.5.1.10
   H2O + 10 Formyltetrahydrofolate -> H+ + 5 6 7 8 Tetrahydrofolate + Formate  (cytosol)
   Genes: ECW_m1324

3. Glycine Cleavage System, EC 1.4.4.2, 1.8.1.4, 2.1.2.10
   5 6 7 8 Tetrahydrofolate + Glycine + NAD+ -> Ammonium + 5 10 Methylenetetrahydrofolate + CO2 + Nicotinamide adenine dinucleotide reduced  (cytosol)
   Genes: ECW_m3157 and ECW_m3156 and ECW_m3158 and ECW_m0113

4. methylenetetrahydrofolate dehydrogenase NADP, EC 1.5.1.5
   5 10 Methylenetetrahydrofolate + NADP+ <-> 5 10 Methenyltetrahydrofolate + Nicotinamide adenine dinucleotide phosphate reduced  (cytosol)
   Genes: ECW_m0600

5. methenyltetrahydrofolate cyclohydrolase, EC 1.5.1.15, 3.5.4.9
   5 10 Methenyltetrahydrofolate + H2O <-> H+ + 10 Formyltetrahydrofolate  (cytosol)
   Genes: ECW_m0600

6. 5 10 methylenetetrahydrofolate reductase NADH, EC 1.5.1.20
   2 H+ + 5 10 Methylenetetrahydrofolate + Nicotinamide adenine dinucleotide reduced -> 5 Methyltetrahydrofolate + NAD+  (cytosol)
   Genes: ECW_m4298

Subsystem: Folate Metabolism